One subsystem of AGORA2 Vibrio parahaemolyticus SNUVpS 1, a genome-scale metabolic model of Vibrio parahaemolyticus SNUVpS 1, version 2.01: 18 reactions and 39 genes.

- 5-hydroxy-L-tryptophan + H+ → CO2 + Serotonin in the cytosol. 5-Hydroxy-L-Tryptophan Decarboxy-Lyase (EC 4.1.1.28), encoded by C748_RS0122395 or WP_017449458.1.
- 5-hydroxykynurenine + H+ → 5-Hydroxykynurenamine + CO2 in the cytosol. 5-Hydroxykynurenamine Decarboxy-Lyase (EC 4.1.1.28), encoded by WP_017449458.1 or C748_RS0122395.
- 2 Acetyl-CoA ⇌ Acetoacetyl-CoA + CoA in the cytosol. Acetyl Coenzyme A C-Acetyltransferase (EC 2.3.1.9), encoded by (C748_RS0109845 or C748_RS0103265) or (C748_RS0120655 or WP_005457699.1 or C748_RS0102865 or WP_005458696.1 or C748_RS0107020) or (WP_017448096.1 or C748_RS0120655 or WP_011106441.1 or WP_017447419.1 or C748_RS0107020 or C748_RS0102865).
- 2-aminomuconate(2-) + H2O + H+ + NADPH → 2-oxoadipate(2-) + NADP+ + Ammonium in the cytosol. 2-Aminomuconate Reductase (EC 1.5.1.-), encoded by WP_005467523.1.
- chorismate + L-glutamine → anthranilate + L-glutamate + H+ + Pyruvate in the cytosol. anthranilate synthase (EC 4.1.3.27), encoded by 1234128.4.2489_2.peg or 1234128.4.2490_1.peg.
- anthranilate + 5-Phospho-alpha-D-ribose 1-diphosphate → Diphosphate + N-(5-Phospho-D-ribosyl)anthranilate in the cytosol. anthranilate phosphoribosyltransferase (EC 2.4.2.18), encoded by 1234128.4.2488_5.peg.
- N-(5-Phospho-D-ribosyl)anthranilate ⇌ 1-(2-Carboxyphenylamino)-1-deoxy-D-ribulose 5-phosphate in the cytosol. phosphoribosylanthranilate isomerase (EC 5.3.1.24), encoded by 1234128.4.2487_9_6.peg.
- 1-(2-Carboxyphenylamino)-1-deoxy-D-ribulose 5-phosphate + H+ → C-(3-Indolyl)-glycerol 3-phosphate + CO2 + H2O in the cytosol. indole-3-glycerol-phosphate synthase (EC 4.1.1.48), encoded by 1234128.4.2487_9_6.peg.
- C-(3-Indolyl)-glycerol 3-phosphate + L-serine → Glyceraldehyde 3-phosphate + H2O + L-tryptophan in the cytosol. tryptophan synthase (indoleglycerol phosphate) (EC 4.2.1.20), encoded by 1234128.4.2485_10.peg or 1234128.4.2486_11.peg.
- C-(3-Indolyl)-glycerol 3-phosphate ⇌ Glyceraldehyde 3-phosphate + Indole in the cytosol. (1S,2R)-1-C-(indol-3-yl)glycerol 3-phosphate (EC 4.2.1.20), encoded by (C748_RS0112410 and C748_RS0112405) or C748_RS0121065.
- Indole + L-serine → H2O + L-tryptophan in the cytosol. tryptophan synthase (indole) (EC 4.2.1.122, 4.2.1.20), encoded by (C748_RS0112405 and C748_RS0112410) or C748_RS0121065.
- H+ + L-tryptophan → CO2 + Tryptamine in the cytosol. L-Tryptophan Decarboxy-Lyase (EC 4.1.1.28), encoded by WP_017449458.1 or C748_RS0122395.
- H2O + L-tryptophan → Indole + Ammonium + Pyruvate in the cytosol. Tryptophanase (L-tryptophan) irreversible, encoded by WP_005479941.1 or C748_RS0109225.
- chorismate + Ammonium → anthranilate + H2O + H+ + Pyruvate in the cytosol. anthranilate synthase 2 (EC 4.1.3.27), encoded by (C748_RS0112425 and C748_RS0112430) or (C748_RS0117635 or WP_005464610.1).
- 5-(beta-Formylethyl)-4,6-dihydroxypicolinate + H2O + NADP+ ⇌ 5-(beta-Carboxyethyl)-4,6-dihydroxypicolinate + 2 H+ + NADPH in the cytosol. 5-(2-Formylethyl)-4,6-dihydroxypicolinate: NADP+ Oxidoreductase, encoded by WP_005479551.1 or C748_RS0107095 or C748_RS0107360 or WP_017447804.1.
- 5-(beta-Formylethyl)-4,6-dihydroxypicolinate + H2O + NAD+ ⇌ 5-(beta-Carboxyethyl)-4,6-dihydroxypicolinate + 2 H+ + NADH in the cytosol. 5-(2-Formylethyl)-4,6-dihydroxypicolinate: NAD+ Oxidoreductase, encoded by WP_017447804.1 or C748_RS0107360 or WP_005479551.1 or C748_RS0107095.
- 2 3-hydroxyanthranilate + 4 O2 → Cinnavalininate + 2 Hydrogen peroxide + 4 H+ + 2 superoxide in the cytosol. Catalase (EC 1.11.1.6), encoded by WP_017448421.1 or WP_025983336.1 or C748_RS0102275 or C748_RS0108680 or C748_RS0104985 or C748_RS0108065.
- cis,cis-2-amino-3-(3-oxoprop-1-enyl)but-2-enedioate + H+ → 2-aminomuconate 6-semialdehyde(1-) + CO2 in the cytosol. Picolinic Acid Decarboxylase (EC 4.1.1.45), encoded by WP_017449056.1.

Genes: C748_RS0122395, WP_017449458.1, C748_RS0109845, C748_RS0103265, C748_RS0120655, WP_005457699.1, C748_RS0102865, WP_005458696.1, C748_RS0107020, WP_017448096.1, WP_011106441.1, WP_017447419.1, WP_005467523.1, 1234128.4.2488_5.peg, 1234128.4.2489_2.peg, 1234128.4.2490_1.peg, C748_RS0112425, C748_RS0112430, C748_RS0117635, WP_005464610.1, WP_005479551.1, C748_RS0107095, C748_RS0107360, WP_017447804.1, WP_017448421.1, WP_025983336.1, C748_RS0102275, C748_RS0108680, C748_RS0104985, C748_RS0108065, 1234128.4.2487_9_6.peg, WP_017449056.1, WP_005479941.1, C748_RS0109225, 1234128.4.2485_10.peg, 1234128.4.2486_11.peg, C748_RS0112405, C748_RS0112410, C748_RS0121065

Subsystem: Tryptophan metabolism